Beta-Alanine metabolism in Mus musculus
Subsystem of Mus musculus (SchroederLabWSU/ecMMU1868-TPS), a genome-scale metabolic model of Mus musculus. It holds 22 reactions and 15 genes.

reaction | equation | compartment | EC | gene rule | PMID
ASP1DC: Aspartate 1-decarboxylase | L-Aspartate + H+ → Beta-Alanine + CO2 | cytoplasm | 4.1.1.11, 4.1.1.15 | Gad1 | -
r0283: L-Histidine:beta-alanine ligase (AMP-forming) Alanine and aspartate metabolism / Histidine metabolism / beta-Alanine metabolism EC:6.3.2.11 | Beta-Alanine + ATP + L-Histidine → AMP + Carnosine + H+ + Diphosphate | cytoplasm | - | Carns1 | -
NBAHH_ir_EXP_1: Nalpha-(beta-alanyl)-L-histidine hydrolase IR | Carnosine + H2O → Beta-Alanine + L-Histidine | cytoplasm | - | Cndp1 | -
NBAHH_ir_EXP_2: Nalpha-(beta-alanyl)-L-histidine hydrolase IR | Carnosine + H2O → Beta-Alanine + L-Histidine | cytoplasm | - | Cndp2 | -
SMOX: Spermine oxidase | H2O + Oxygen + Spermine → Beta-Aminopropion Aldehyde + Hydrogen Peroxide + Spermidine | cytoplasm | - | - | -
BAMPPALDOX_EXP_1: Beta-Aminopropion aldehyde NAD+ oxidoreductase | Beta-Aminopropion Aldehyde + H2O + NAD+ → Beta-Alanine + 2 H+ + NADH | cytoplasm | - | Aldh1a2 | -
BAMPPALDOX_EXP_2: Beta-Aminopropion aldehyde NAD+ oxidoreductase | Beta-Aminopropion Aldehyde + H2O + NAD+ → Beta-Alanine + 2 H+ + NADH | cytoplasm | - | Aldh7a1 | -
BAMPPALDOX_EXP_3: Beta-Aminopropion aldehyde NAD+ oxidoreductase | Beta-Aminopropion Aldehyde + H2O + NAD+ → Beta-Alanine + 2 H+ + NADH | cytoplasm | - | Aldh1a1 | -
BAMPPALDOX_EXP_4: Beta-Aminopropion aldehyde NAD+ oxidoreductase | Beta-Aminopropion Aldehyde + H2O + NAD+ → Beta-Alanine + 2 H+ + NADH | cytoplasm | - | Aldh3a2 | -
BAMPPALDOX_EXP_5: Beta-Aminopropion aldehyde NAD+ oxidoreductase | Beta-Aminopropion Aldehyde + H2O + NAD+ → Beta-Alanine + 2 H+ + NADH | cytoplasm | - | Aldh9a1 | -
HMR_4079_EXP_1: Aldehyde Dehydrogenase (NAD+) | Beta-Aminopropion Aldehyde + H2O + NADP+ → Beta-Alanine + 2 H+ + NADPH | cytoplasm | - | Aldh3a2 | -
HMR_4079_EXP_2: Aldehyde Dehydrogenase (NAD+) | Beta-Aminopropion Aldehyde + H2O + NADP+ → Beta-Alanine + 2 H+ + NADPH | cytoplasm | - | Aldh2 | -
HMR_4079_EXP_3: Aldehyde Dehydrogenase (NAD+) | Beta-Aminopropion Aldehyde + H2O + NADP+ → Beta-Alanine + 2 H+ + NADPH | cytoplasm | - | Aldh1b1 | -
HMR_4079_EXP_4: Aldehyde Dehydrogenase (NAD+) | Beta-Aminopropion Aldehyde + H2O + NADP+ → Beta-Alanine + 2 H+ + NADPH | cytoplasm | - | Aldh9a1 | -
HMR_4079_EXP_5: Aldehyde Dehydrogenase (NAD+) | Beta-Aminopropion Aldehyde + H2O + NADP+ → Beta-Alanine + 2 H+ + NADPH | cytoplasm | - | Aldh7a1 | -
SPMDOX: Spermidine:(acceptor) oxidoreductase | H2O + Oxygen + Spermidine → Trimethylenediaminium + 4-Aminobutanal + Hydrogen Peroxide | cytoplasm | - | - | -
13DAMPPOX_EXP_1: 1,3-Diaminopropane:oxygen oxidoreductase (deaminating) | Trimethylenediaminium + H2O + Oxygen → Beta-Aminopropion Aldehyde + Hydrogen Peroxide + Ammonium | cytoplasm | - | Aoc3 | -
13DAMPPOX_EXP_2: 1,3-Diaminopropane:oxygen oxidoreductase (deaminating) | Trimethylenediaminium + H2O + Oxygen → Beta-Aminopropion Aldehyde + Hydrogen Peroxide + Ammonium | cytoplasm | - | Aoc1 | -
13DAMPPOX_EXP_3: 1,3-Diaminopropane:oxygen oxidoreductase (deaminating) | Trimethylenediaminium + H2O + Oxygen → Beta-Aminopropion Aldehyde + Hydrogen Peroxide + Ammonium | cytoplasm | - | Aoc2 | -
ABUTD: Aminobutyraldehyde dehydrogenase | 4-Aminobutanal + H2O + NAD+ → 4-Aminobutanoate + 2 H+ + NADH | cytoplasm | 1.2.1.-, 1.2.1.19, 1.2.1.3 | Aldh9a1 | -
APAT2rm: 3-Aminopropanoate:2-oxoglutarate aminotransferase (m) | 2-Oxoglutarate + Beta-Alanine → L-Glutamate + 3-Oxopropanoate | mitochondrion | 2.6.1.19, 2.6.1.55 | Abat | -
APAT2rm_REV: 3-Aminopropanoate:2-oxoglutarate aminotransferase (m) (reversible) | L-Glutamate + 3-Oxopropanoate → 2-Oxoglutarate + Beta-Alanine | mitochondrion | 2.6.1.19, 2.6.1.55 | Abat | -

Genes: Aoc3, Aoc1, Aoc2, Aldh9a1, Abat, Gad1, Aldh1a2, Aldh7a1, Aldh1a1, Aldh3a2, Aldh2, Aldh1b1, Cndp1, Cndp2, Carns1